# Styrene degradation - Vibrio coralliilyticus OCN014
KEGG pathway vct00643
Organism: Vibrio coralliilyticus OCN014 (Prokaryotes > Bacteria > other Gammaproteobacteria > Vibrio)
Derived from the reference map by orthology, which does not show that the pathway is active here.
Only part of this genome's gene assignments is listed here.
Class: Metabolism > Xenobiotics biodegradation and metabolism

## Reactions
  4-Maleylacetoacetate <=> 4-Fumarylacetoacetate (R03181, EC 5.2.1.2). Catalysed by maleylacetoacetate isomerase: JV59_32555.
  4-Fumarylacetoacetate => Fumarate + Acetoacetate. Acetoacetate + Fumarate <=> 4-Fumarylacetoacetate + H2O (R01364, EC 3.7.1.2). Catalysed by fumarylacetoacetate (FAA) hydrolase: JV59_32560.
